One subsystem of Model Exported from COBRA Toolbox (emilpaulitz/PCM), a genome-scale metabolic model of an organism or community that the file does not name: 21 reactions and 16 genes.

1. Pyr kinase, EC 2.7.1.40
   Adenosine 5-diphosphate + Phosphoenolpyruvate + H+, proton + 0.00453478 prot_G00074 + 0.00471312 prot_G00660 => Adenosine 5-triphosphate + Pyruvate  (chloroplast)
   Genes: ATAre_2_1G38810 and ATAre_2_3G32100

2. Ru5P kinase, EC 2.7.1.19
   Adenosine 5-triphosphate + Ribulose 5-phosphate + 0.0168559 prot_G00263 => Adenosine 5-diphosphate + H+, proton + Ribulose 1,5-bisphosphate  (chloroplast)
   Genes: ATAre_2_1G38430

3. Pyr kinase, EC 2.7.1.40
   Adenosine 5-diphosphate + Phosphoenolpyruvate + H+, proton + 0.00471312 prot_G00660 + 0.00459929 prot_G01558 => Adenosine 5-triphosphate + Pyruvate  (chloroplast)
   Genes: ATAre_2_3G32100 and ATAre_2_5G51240

4. D-Fructose 6-phosphate:D-glyceraldehyde-3-phosphate glycolaldehyde transferase (reversible), EC 2.2.1.1
   2 H+, proton + Xylulose 5-phosphate + Erythrose 4-phosphate + 0.173234 prot_G00519 => D-Fructose 6-phosphate + Glyceraldehyde 3-phosphate  (chloroplast)
   Genes: ATAre_2_2G44090

5. D-Fructose 6-phosphate:D-glyceraldehyde-3-phosphate glycolaldehyde transferase, EC 2.2.1.1
   D-Fructose 6-phosphate + Glyceraldehyde 3-phosphate + 0.173234 prot_G00519 => 2 H+, proton + Xylulose 5-phosphate + Erythrose 4-phosphate  (chloroplast)
   Genes: ATAre_2_2G44090

6. D-Fructose 6-phosphate:D-glyceraldehyde-3-phosphate glycolaldehyde transferase (reversible), EC 2.2.1.1
   2 H+, proton + Xylulose 5-phosphate + Erythrose 4-phosphate + 0.173354 prot_G00833 => D-Fructose 6-phosphate + Glyceraldehyde 3-phosphate  (chloroplast)
   Genes: ATAre_2_3G55620

7. D-Fructose 6-phosphate:D-glyceraldehyde-3-phosphate glycolaldehyde transferase, EC 2.2.1.1
   D-Fructose 6-phosphate + Glyceraldehyde 3-phosphate + 0.173354 prot_G00833 => 2 H+, proton + Xylulose 5-phosphate + Erythrose 4-phosphate  (chloroplast)
   Genes: ATAre_2_3G55620

8. sedoheptulose-7-phosphate:D-glyceraldehyde-3-phosphate glyceronetransferase, EC 2.2.1.2
   2 H+, proton + Glyceraldehyde 3-phosphate + Sedoheptulose 7-phosphate + 0.849979 prot_G01237 => D-Fructose 6-phosphate + Erythrose 4-phosphate  (chloroplast)
   Genes: ATAre_2_5G21180

9. sedoheptulose-7-phosphate:D-glyceraldehyde-3-phosphate glyceronetransferase (reversible), EC 2.2.1.2
   D-Fructose 6-phosphate + Erythrose 4-phosphate + 0.495503 prot_G01237 => 2 H+, proton + Glyceraldehyde 3-phosphate + Sedoheptulose 7-phosphate  (chloroplast)
   Genes: ATAre_2_5G21180

10. D-Ribulose-5-phosphate 3-epimerase (reversible), EC 5.1.3.1
   Xylulose 5-phosphate + 0.000975235 prot_G01466 => Ribulose 5-phosphate  (chloroplast)
   Genes: ATAre_2_5G59540

11. D-Ribulose-5-phosphate 3-epimerase, EC 5.1.3.1
   Ribulose 5-phosphate + 0.000975235 prot_G01466 => Xylulose 5-phosphate  (chloroplast)
   Genes: ATAre_2_5G59540

12. RuBisCO, EC 4.1.1.39
   H2O, water + Ribulose 1,5-bisphosphate + CO2, carbon dioxide + 1.14905 prot_G00211 + 3.58774 prot_O03042 => 2 H+, proton + 2 3-Phosphoglycerate + rubisco carboxylation/oxygenation constraint  (chloroplast)
   Genes: AtCg00490 and ATAre_2_1G59330

13. D-phosphoglycerate 2,3-phosphomutase (reversible), EC 5.4.2.11, 5.4.2.12
   3-Phosphoglycerate + 0.016403 prot_G00357 => 2-Phosphoglycerate  (chloroplast)
   Genes: ATAre_2_1G30400

14. 2-phospho-D-glycerate hydro-lyase (phosphoenolpyruvate-forming), EC 4.2.1.11
   2-Phosphoglycerate + 0.0517983 prot_G00316 => H2O, water + Phosphoenolpyruvate  (chloroplast)
   Genes: ATAre_2_1G65870

15. 2-phospho-D-glycerate hydro-lyase (phosphoenolpyruvate-forming) (reversible), EC 4.2.1.11
   H2O, water + Phosphoenolpyruvate + 0.34968 prot_G00316 => 2-Phosphoglycerate  (chloroplast)
   Genes: ATAre_2_1G65870

16. D-phosphoglycerate 2,3-phosphomutase, EC 5.4.2.11, 5.4.2.12
   2-Phosphoglycerate + 0.00271675 prot_G00357 => 3-Phosphoglycerate  (chloroplast)
   Genes: ATAre_2_1G30400

17. D-phosphoglycerate 2,3-phosphomutase (reversible), EC 5.4.2.11, 5.4.2.12
   3-Phosphoglycerate + 0.016358 prot_G00309 => 2-Phosphoglycerate  (chloroplast)
   Genes: ATAre_2_1G69730

18. D-phosphoglycerate 2,3-phosphomutase, EC 5.4.2.11, 5.4.2.12
   2-Phosphoglycerate + 0.00270929 prot_G00309 => 3-Phosphoglycerate  (chloroplast)
   Genes: ATAre_2_1G69730

19. RuBisCO, EC 4.1.1.39
   H2O, water + Ribulose 1,5-bisphosphate + CO2, carbon dioxide + 1.15244 prot_G01448 + 3.58774 prot_O03042 => 2 H+, proton + 2 3-Phosphoglycerate + rubisco carboxylation/oxygenation constraint  (chloroplast)
   Genes: AtCg00490 and ATAre_2_5G37690

20. RuBisCO, EC 4.1.1.39
   H2O, water + Ribulose 1,5-bisphosphate + CO2, carbon dioxide + 1.15461 prot_G01493 + 3.58774 prot_O03042 => 2 H+, proton + 2 3-Phosphoglycerate + rubisco carboxylation/oxygenation constraint  (chloroplast)
   Genes: AtCg00490 and ATAre_2_5G37700

21. RuBisCO, EC 4.1.1.39
   H2O, water + Ribulose 1,5-bisphosphate + CO2, carbon dioxide + 1.15129 prot_G01256 + 3.58774 prot_O03042 => 2 H+, proton + 2 3-Phosphoglycerate + rubisco carboxylation/oxygenation constraint  (chloroplast)
   Genes: AtCg00490 and ATAre_2_5G37710

Genes: ATAre_2_1G38810, ATAre_2_3G32100, ATAre_2_5G51240, ATAre_2_1G65870, ATAre_2_2G44090, ATAre_2_3G55620, ATAre_2_1G30400, ATAre_2_1G69730, ATAre_2_5G59540, ATAre_2_5G21180, AtCg00490, ATAre_2_1G59330, ATAre_2_5G37690, ATAre_2_5G37700, ATAre_2_5G37710, ATAre_2_1G38430

Subsystem: MetaCyc:Rubisco shunt